One subsystem of 1965555.0 (lanl/friendlyNets), a genome-scale metabolic model of Lachnoclostridium sp. An131: 4 reactions and 2 genes.
The model file names no subsystems; reactions are grouped by the subsystem or pathway that their identifiers have in BiGG, VMH, KEGG or MetaCyc, so a group may be only a fragment of its pathway.

- Propionyl-CoA + ATP + H2CO3 => D-methylmalonyl-CoA + ADP + Phosphate + H+ in the cytosol. Propanoyl-CoA:carbon-dioxide ligase (ADP-forming) (EC 6.4.1.3), encoded by WP_087163915.1.
- L-Isoleucine + 2-Oxoglutarate <=> 3MOP + L-Glutamate in the cytosol. L-Isoleucine:2-oxoglutarate aminotransferase (EC 2.6.1.42), encoded by WP_087164431.1.
- L-Valine + 2-Oxoglutarate <=> L-Glutamate + 3-Methyl-2-oxobutanoate in the cytosol. L-Valine:2-oxoglutarate aminotransferase (EC 2.6.1.42, 2.6.1.6), encoded by WP_087164431.1.
- 2-Oxoglutarate + L-Leucine <=> 4MOP + L-Glutamate in the cytosol. L-Leucine:2-oxoglutarate aminotransferase (EC 2.6.1.42, 2.6.1.6, 2.6.1.67), encoded by WP_087164431.1.

Subsystem: Valine, leucine and isoleucine degradation